Pathway: Metabolic pathways - Nothobranchius furzeri (turquoise killifish) (part 4 of 14)
KEGG pathway nfu01100
Organism: Nothobranchius furzeri (turquoise killifish) (Eukaryotes > Animals > Fishes > other Teleostei)
Projected from a reference pathway through KEGG orthologs, so not all of it need apply to this organism.

Pyrimidine degradation, uracil => beta-alanine, thymine => 3-aminoisobutanoate (module M00046, complete in this genome):
6. (R)-3-Ureidoisobutyrate <=> (R)-3-Amino-2-methylpropanoate. (R)-3-Ureidoisobutyrate + H2O <=> (R)-3-Amino-2-methylpropanoate + CO2 + Ammonia (R04666, EC 3.5.1.6). Catalysed by beta-ureidopropionase: upb1.

Tyrosine degradation, tyrosine => homogentisate (module M00044, complete in this genome):
1. L-Tyrosine <=> 3-(4-Hydroxyphenyl)pyruvate. L-Tyrosine + 2-Oxoglutarate <=> 3-(4-Hydroxyphenyl)pyruvate + L-Glutamate (R00734, EC 2.6.1.1, 2.6.1.5). Catalysed by tyrosine aminotransferase: tat; aspartate aminotransferase, cytoplasmic: got1 (107375677), 107382402; aspartate aminotransferase, mitochondrial: got2b (107381338). Alternatively: L-Tyrosine + H2O + Oxygen <=> 3-(4-Hydroxyphenyl)pyruvate + Ammonia + Hydrogen peroxide (R00729, EC 1.4.3.2). Catalysed by L-amino-acid oxidase: 107374444, 107374445, il4i1 (107380798).
2. 3-(4-Hydroxyphenyl)pyruvate <=> Homogentisate. 3-(4-Hydroxyphenyl)pyruvate + Oxygen <=> Homogentisate + CO2 (R02521, EC 1.13.11.27). Catalysed by 4-hydroxyphenylpyruvate dioxygenase: hpda (107387043), hpdb (107393663).
3. Homogentisate <=> 4-Maleylacetoacetate. Homogentisate + Oxygen <=> 4-Maleylacetoacetate (R02519, EC 1.13.11.5). Catalysed by homogentisate 1,2-dioxygenase: hgd (107382954).
4. 4-Maleylacetoacetate <=> 4-Fumarylacetoacetate (R03181, EC 5.2.1.2). Catalysed by maleylacetoacetate isomerase: gstz1 (107392380).
5. 4-Fumarylacetoacetate <=> Acetoacetate + Fumarate. Acetoacetate + Fumarate <=> 4-Fumarylacetoacetate + H2O (R01364, EC 3.7.1.2). Catalysed by fumarylacetoacetase: fah (107381924).

Tetrahydrobiopterin biosynthesis, GTP => BH4 (module M00842, complete in this genome):
1. GTP <=> Formamidopyrimidine nucleoside triphosphate. GTP + H2O <=> Formamidopyrimidine nucleoside triphosphate (R00428, EC 3.5.4.16). Catalysed by GTP cyclohydrolase IA: gch1 (107381830), gch2 (107387766).
2. Formamidopyrimidine nucleoside triphosphate <=> 2,5-Diaminopyrimidine nucleoside triphosphate. Formamidopyrimidine nucleoside triphosphate + H2O <=> 2,5-Diaminopyrimidine nucleoside triphosphate + Formate (R05046, EC 3.5.4.16). Catalysed by GTP cyclohydrolase IA: gch1, gch2.
3. 2,5-Diaminopyrimidine nucleoside triphosphate <=> 2,5-Diamino-6-(5'-triphosphoryl-3',4'-trihydroxy-2'-oxopentyl)-amino-4-oxopyrimidine (R05048, EC 3.5.4.16). Catalysed by GTP cyclohydrolase IA: gch1, gch2.
4. 2,5-Diamino-6-(5'-triphosphoryl-3',4'-trihydroxy-2'-oxopentyl)-amino-4-oxopyrimidine <=> 7,8-Dihydroneopterin 3'-triphosphate. 7,8-Dihydroneopterin 3'-triphosphate + H2O <=> 2,5-Diamino-6-(5'-triphosphoryl-3',4'-trihydroxy-2'-oxopentyl)-amino-4-oxopyrimidine (R04639, EC 3.5.4.16). Catalysed by GTP cyclohydrolase IA: gch1, gch2.
5. 7,8-Dihydroneopterin 3'-triphosphate <=> 6-Pyruvoyltetrahydropterin. 7,8-Dihydroneopterin 3'-triphosphate <=> 6-Pyruvoyltetrahydropterin + Triphosphate (R04286, EC 4.2.3.12). Catalysed by 6-pyruvoyltetrahydropterin/6-carboxytetrahydropterin synthase: pts (107396507).
6. 6-Pyruvoyltetrahydropterin <=> Tetrahydrobiopterin. Tetrahydrobiopterin + 2 NADP+ <=> 6-Pyruvoyltetrahydropterin + 2 NADPH + 2 H+ (R08208, EC 1.1.1.153). Catalysed by sepiapterin reductase: spra (107375016).

Pyrimidine deoxyribonucleotide biosynthesis, UDP => dTTP (module M00938, complete in this genome):
1. UDP <=> dUDP. Reaction R02018 (107380274, 107386517, lgals8a, 107377931, rrm2b), as in step 7 of module M00053.
2. dUDP <=> dUTP. Reaction R02331 (nme4, nme3, nme7, 107390306, nme6, 107396703, ak9), as in step 8 of module M00053.
3. dUTP <=> dUMP. dUTP + H2O <=> dUMP + Diphosphate (R02100, EC 3.6.1.23). Catalysed by dUTP diphosphatase: dut (107381723).
4. dUMP <=> dTMP. dUMP + 5,10-Methylenetetrahydrofolate <=> Dihydrofolate + dTMP (R02101, EC 2.1.1.45). Catalysed by thymidylate synthase: tyms (107382510).
5. dTMP <=> dTDP. ATP + dTMP <=> ADP + dTDP (R02094, EC 2.7.4.9). Catalysed by dTMP kinase: dtymk (107396626).
6. dTDP <=> dTTP. ATP + dTDP <=> ADP + dTTP (R02093, EC 2.7.4.6). Catalysed by nucleoside-diphosphate kinase: nme4, nme3, nme7, 107390306, nme6, 107396703; adenylate/nucleoside-diphosphate kinase: ak9.

CMP-Neu5Ac/Neu5Gc biosynthesis, animals, UDP-GlcNAc => CMP-Neu5Ac => CMP-Neu5Gc (module M00955, complete in this genome):
1. UDP-N-acetyl-alpha-D-glucosamine <=> N-Acetyl-D-mannosamine. UDP-N-acetyl-alpha-D-glucosamine + H2O <=> N-Acetyl-D-mannosamine + UDP (R00414, EC 3.2.1.183). Catalysed by bifunctional UDP-N-acetylglucosamine 2-epimerase / N-acetylmannosamine kinase: gne (107390962).
2. N-Acetyl-D-mannosamine <=> N-Acetyl-D-mannosamine 6-phosphate. ATP + N-Acetyl-D-mannosamine <=> ADP + N-Acetyl-D-mannosamine 6-phosphate (R02705, EC 2.7.1.60). Catalysed by bifunctional UDP-N-acetylglucosamine 2-epimerase / N-acetylmannosamine kinase: gne.
3. N-Acetyl-D-mannosamine 6-phosphate <=> N-Acetylneuraminate 9-phosphate. N-Acetylneuraminate 9-phosphate + Orthophosphate <=> N-Acetyl-D-mannosamine 6-phosphate + Phosphoenolpyruvate + H2O (R04435, EC 2.5.1.56, 2.5.1.57). Catalysed by sialic acid synthase: 107390917, 107390934.
4. N-Acetylneuraminate 9-phosphate <=> N-Acetylneuraminate. N-Acetylneuraminate 9-phosphate + H2O <=> N-Acetylneuraminate + Orthophosphate (R01805, EC 3.1.3.29). Catalysed by N-acylneuraminate-9-phosphatase: nanp (107375516).
5. N-Acetylneuraminate <=> CMP-N-acetylneuraminate. CTP + N-Acetylneuraminate <=> Diphosphate + CMP-N-acetylneuraminate (R01117, EC 2.7.7.43). Catalysed by N-acylneuraminate/3-deoxy-D-glycero-D-galacto-nononate cytidylyltransferase: 107376910, 107376911.
6. CMP-N-acetylneuraminate <=> CMP-N-glycoloylneuraminate. CMP-N-acetylneuraminate + 2 Ferrocytochrome b5 + Oxygen + 2 H+ <=> CMP-N-glycoloylneuraminate + 2 Ferricytochrome b5 + H2O (R01115, EC 1.14.18.2). Catalysed by CMP-N-acetylneuraminate monooxygenase: cmah (107374035).

C19-Steroid hormone biosynthesis, pregnenolone => testosterone => dihydrotestosterone (module M00976, complete in this genome):
1. Pregnenolone <=> 17alpha-Hydroxypregnenolone. Reaction R03783 (107375507, cyp17a2), as in step 1 of module M00110.
2. 17alpha-Hydroxypregnenolone <=> Dehydroepiandrosterone. Reaction R08517 (107375507, cyp17a2), as in step 2 of module M00110.
3. Dehydroepiandrosterone <=> Androstenedione. Reaction R01837 (hsd3b1), as in step 3 of module M00110.
4. Androstenedione <=> Testosterone. Testosterone + NAD+ <=> Androstenedione + NADH + H+ (R01836, EC 1.1.1.239). Catalysed by 17beta-estradiol 17-dehydrogenase / 3alpha(17beta)-hydroxysteroid dehydrogenase (NAD+) / 3-oxoacyl-[acyl-carrier protein] reductase alpha subunit: hsd17b8 (107392413). Alternatively: Testosterone + NADP+ <=> Androstenedione + NADPH + H+ (R01838, EC 1.1.1.64). Catalysed by testosterone 17beta-dehydrogenase (NADP+): hsd17b3 (107394092).
5. Testosterone <=> Dihydrotestosterone. Dihydrotestosterone + NADP+ <=> Testosterone + NADPH + H+ (R02497, EC 1.3.1.22). Catalysed by 3-oxo-5-alpha-steroid 4-dehydrogenase 1: srd5a1 (107383183); 3-oxo-5-alpha-steroid 4-dehydrogenase 2: srd5a2b (107375448), 107394001; 3-oxo-5-alpha-steroid 4-dehydrogenase 3 / polyprenol reductase: srd5a3 (107393391).

C21-Steroid hormone biosynthesis, progesterone => cortisol/cortisone (module M00109, complete in this genome):
1. Progesterone <=> 17alpha-Hydroxyprogesterone. Progesterone + [Reduced NADPH---hemoprotein reductase] + Oxygen <=> 17alpha-Hydroxyprogesterone + [Oxidized NADPH---hemoprotein reductase] + H2O (R02211, EC 1.14.14.19). Catalysed by steroid 17alpha-monooxygenase / 17alpha-hydroxyprogesterone deacetylase: 107375507, cyp17a2.
2. 17alpha-Hydroxyprogesterone <=> 11-Deoxycortisol. 17alpha-Hydroxyprogesterone + [Reduced NADPH---hemoprotein reductase] + Oxygen <=> 11-Deoxycortisol + [Oxidized NADPH---hemoprotein reductase] + H2O (R03326, EC 1.14.14.16). Catalysed by steroid 21-monooxygenase: cyp21a2 (107372377).
3. 11-Deoxycortisol <=> Cortisol. 11-Deoxycortisol + 2 Reduced ferredoxin + Oxygen + 2 H+ <=> Cortisol + 2 Oxidized ferredoxin + H2O (R02843, EC 1.14.15.4). Catalysed by steroid 11beta-monooxygenase: cyp11c1 (107379700).
4. Cortisol <=> Cortisone. Cortisol + NAD+ <=> Cortisone + NADH + H+ (R02834, EC 1.1.1.-). Catalysed by corticosteroid 11-beta-dehydrogenase isozyme 2: hsd11b2 (107381516). Alternatively: Cortisol + NADP+ <=> Cortisone + NADPH + H+ (R02836, EC 1.1.1.146). Catalysed by corticosteroid 11-beta-dehydrogenase isozyme 1: hsd11b1la (107393308), hsd11b1l (107393309).

Urea cycle (module M00029, complete in this genome):
1. Ammonia <=> Carbamoyl phosphate. 2 ATP + Ammonia + CO2 + H2O <=> 2 ADP + Orthophosphate + Carbamoyl phosphate (R00149, EC 6.3.4.16). Catalysed by carbamoyl-phosphate synthase (ammonia): cps1 (107396242).
2. Carbamoyl phosphate + L-Ornithine <=> L-Citrulline. Carbamoyl phosphate + L-Ornithine <=> Orthophosphate + L-Citrulline (R01398, EC 2.1.3.3). Catalysed by ornithine carbamoyltransferase: otc (107389829).
3. L-Citrulline + L-Aspartate <=> N-(L-Arginino)succinate. ATP + L-Citrulline + L-Aspartate <=> AMP + Diphosphate + N-(L-Arginino)succinate (R01954, EC 6.3.4.5). Catalysed by argininosuccinate synthase: ass1 (107374361).
4. N-(L-Arginino)succinate <=> L-Arginine + Fumarate. N-(L-Arginino)succinate <=> Fumarate + L-Arginine (R01086, EC 4.3.2.1). Catalysed by argininosuccinate lyase: asl (107386904).
5. L-Arginine <=> L-Ornithine + Urea. L-Arginine + H2O <=> L-Ornithine + Urea (R00551, EC 3.5.3.1). Catalysed by arginase: arg1 (107387231), arg2 (107391937).

Guanine ribonucleotide biosynthesis, IMP => GDP,GTP (module M00050, complete in this genome):
1. IMP <=> Xanthosine 5'-phosphate. IMP + NAD+ + H2O <=> Xanthosine 5'-phosphate + NADH + H+ (R01130, EC 1.1.1.205). Catalysed by IMP dehydrogenase: impdh1b (107385731), impdh1a (107388878), impdh2 (107390669).
2. Xanthosine 5'-phosphate <=> GMP. ATP + Xanthosine 5'-phosphate + Ammonia <=> AMP + Diphosphate + GMP (R01230, EC 6.3.5.2). Catalysed by GMP synthase (glutamine-hydrolysing): gmps (107380534). Alternatively: ATP + Xanthosine 5'-phosphate + L-Glutamine + H2O <=> AMP + Diphosphate + GMP + L-Glutamate (R01231, EC 6.3.5.2). Catalysed by GMP synthase (glutamine-hydrolysing): gmps.
3. GMP <=> GDP. ATP + GMP <=> ADP + GDP (R00332, EC 2.7.4.8). Catalysed by guanylate kinase: guk1a (107383860), guk1b (107392658).
4. GDP <=> GTP. ATP + GDP <=> ADP + GTP (R00330, EC 2.7.4.6). Catalysed by nucleoside-diphosphate kinase: nme4, nme3, nme7, 107390306, nme6, 107396703; adenylate/nucleoside-diphosphate kinase: ak9.

Pyrimidine ribonucleotide biosynthesis, UMP => UDP/UTP,CDP/CTP (module M00052, complete in this genome):
1. UMP <=> UDP. ATP + UMP <=> ADP + UDP (R00158, EC 2.7.4.14). Catalysed by UMP-CMP kinase: cmpk1 (107396217); UMP-CMP kinase 2, mitochondrial: cmpk2 (107392265).
2. UDP <=> UTP. ATP + UDP <=> ADP + UTP (R00156, EC 2.7.4.6). Catalysed by nucleoside-diphosphate kinase: nme4, nme3, nme7, 107390306, nme6, 107396703; adenylate/nucleoside-diphosphate kinase: ak9.
3. UTP <=> CTP. ATP + UTP + Ammonia <=> ADP + Orthophosphate + CTP (R00571, EC 6.3.4.2). Catalysed by CTP synthase: ctps1a (107394358). Alternatively: ATP + UTP + L-Glutamine + H2O <=> ADP + Orthophosphate + CTP + L-Glutamate (R00573, EC 6.3.4.2). Catalysed by CTP synthase: ctps1a.
4. CTP <=> CDP. ATP + CDP <=> ADP + CTP (R00570, EC 2.7.4.6). Catalysed by nucleoside-diphosphate kinase: nme4, nme3, nme7, 107390306, nme6, 107396703; adenylate/nucleoside-diphosphate kinase: ak9.

C1-unit interconversion, eukaryotes (module M00141, complete in this genome):
1. Tetrahydrofolate <=> 5,10-Methylenetetrahydrofolate. 5,10-Methylenetetrahydrofolate + Glycine + H2O <=> Tetrahydrofolate + L-Serine (R00945, EC 2.1.2.1). Catalysed by glycine hydroxymethyltransferase: shmt1 (107376338), shmt2 (107385342).
2. 5,10-Methylenetetrahydrofolate <=> 5,10-Methenyltetrahydrofolate. 5,10-Methylenetetrahydrofolate + NADP+ <=> 5,10-Methenyltetrahydrofolate + NADPH (R01220, EC 1.5.1.5). Catalysed by methylenetetrahydrofolate dehydrogenase (NADP+) / methenyltetrahydrofolate cyclohydrolase / formyltetrahydrofolate synthetase: mthfd1b (107392490). Alternatively: 5,10-Methylenetetrahydrofolate + NAD+ <=> 5,10-Methenyltetrahydrofolate + NADH (R01218, EC 1.5.1.15). Catalysed by methylenetetrahydrofolate dehydrogenase(NAD+) / 5,10-methenyltetrahydrofolate cyclohydrolase: mthfd2 (107394218), 107394299.
3. 5,10-Methenyltetrahydrofolate <=> 10-Formyltetrahydrofolate. 5,10-Methenyltetrahydrofolate + H2O <=> 10-Formyltetrahydrofolate + H+ (R01655, EC 3.5.4.9). Catalysed by methylenetetrahydrofolate dehydrogenase (NADP+) / methenyltetrahydrofolate cyclohydrolase / formyltetrahydrofolate synthetase: mthfd1b; methylenetetrahydrofolate dehydrogenase(NAD+) / 5,10-methenyltetrahydrofolate cyclohydrolase: mthfd2, 107394299.
4. 10-Formyltetrahydrofolate <=> Tetrahydrofolate. Tetrahydrofolate + Formate + ATP <=> ADP + Orthophosphate + 10-Formyltetrahydrofolate (R00943, EC 6.3.4.3). Catalysed by methylenetetrahydrofolate dehydrogenase (NADP+) / methenyltetrahydrofolate cyclohydrolase / formyltetrahydrofolate synthetase: mthfd1b; monofunctional C1-tetrahydrofolate synthase, mitochondrial: mthfd1l (107377559).

Catecholamine biosynthesis, tyrosine => dopamine => noradrenaline => adrenaline (module M00042, complete in this genome):
1. L-Tyrosine <=> 3,4-Dihydroxy-L-phenylalanine. L-Tyrosine + Oxygen <=> 3,4-Dihydroxy-L-phenylalanine + H2O (R00731, EC 1.14.18.1). Catalysed by tyrosinase: tyr (107380455), 107386962. Alternatively: Tetrahydrobiopterin + L-Tyrosine + Oxygen <=> 3,4-Dihydroxy-L-phenylalanine + Dihydrobiopterin + H2O (R01815, EC 1.14.16.2). Catalysed by tyrosine 3-monooxygenase: th2 (107386767), th (107389022).
2. 3,4-Dihydroxy-L-phenylalanine <=> Dopamine. 3,4-Dihydroxy-L-phenylalanine <=> Dopamine + CO2 (R02080, EC 4.1.1.28). Catalysed by aromatic-L-amino-acid/L-tryptophan decarboxylase: ddc (107378764).
3. Dopamine <=> L-Noradrenaline. Dopamine + 2 Ascorbate + Oxygen <=> L-Noradrenaline + 2 Monodehydroascorbate + H2O (R02535, EC 1.14.17.1). Catalysed by dopamine beta-monooxygenase: dbh (107372400).
4. L-Noradrenaline <=> L-Adrenaline. S-Adenosyl-L-methionine + L-Noradrenaline <=> S-Adenosyl-L-homocysteine + L-Adrenaline (R02533, EC 2.1.1.28). Catalysed by phenylethanolamine N-methyltransferase: pnmt (107387578).

Coenzyme A biosynthesis, pantothenate => CoA (module M00120, complete in this genome):
1. Pantothenate <=> D-4'-Phosphopantothenate. ATP + Pantothenate <=> ADP + D-4'-Phosphopantothenate (R03018, EC 2.7.1.33). Catalysed by type II pantothenate kinase: pank1a (107375881), pank2 (107391889).
2. D-4'-Phosphopantothenate <=> (R)-4'-Phosphopantothenoyl-L-cysteine. ATP + D-4'-Phosphopantothenate + L-Cysteine <=> AMP + Diphosphate + (R)-4'-Phosphopantothenoyl-L-cysteine (R04230, EC 6.3.2.51). Catalysed by phosphopantothenate---cysteine ligase (ATP): ppcs (107385253).
3. (R)-4'-Phosphopantothenoyl-L-cysteine <=> Pantetheine 4'-phosphate. (R)-4'-Phosphopantothenoyl-L-cysteine <=> Pantetheine 4'-phosphate + CO2 (R03269, EC 4.1.1.36). Catalysed by phosphopantothenoylcysteine decarboxylase: ppcdc (107388729).
4. Pantetheine 4'-phosphate <=> Dephospho-CoA. ATP + Pantetheine 4'-phosphate <=> Diphosphate + Dephospho-CoA (R03035, EC 2.7.7.3). Catalysed by phosphopantetheine adenylyltransferase / dephospho-CoA kinase: coasy (107387567).
5. Dephospho-CoA <=> CoA. ATP + Dephospho-CoA <=> ADP + CoA (R00130, EC 2.7.1.24). Catalysed by dephospho-CoA kinase: dcakd (107387565); phosphopantetheine adenylyltransferase / dephospho-CoA kinase: coasy.

Sphingosine biosynthesis (module M00099, complete in this genome):
1. Palmitoyl-CoA <=> 3-Dehydrosphinganine. Palmitoyl-CoA + L-Serine <=> 3-Dehydrosphinganine + CoA + CO2 (R01281, EC 2.3.1.50). Catalysed by serine palmitoyltransferase: sptlc3 (107375455), sptlc2b (107378157), sptlc1 (107390274), 107392601.
2. 3-Dehydrosphinganine <=> Sphinganine. Sphinganine + NADP+ <=> 3-Dehydrosphinganine + NADPH + H+ (R02978, EC 1.1.1.102). Catalysed by 3-dehydrosphinganine reductase: kdsr (107383941).
3. Sphinganine <=> Dihydroceramide. Acyl-CoA + Sphinganine <=> CoA + Dihydroceramide (R06517, EC 2.3.1.291, 2.3.1.297, 2.3.1.298, 2.3.1.299). Catalysed by sphingoid base N-stearoyltransferase: cers1 (107393118); sphingoid base N-palmitoyltransferase: cers5 (107385395), cers6 (107390055), 107391072; very-long-chain ceramide synthase: cers2b (107379580), 107384166, cers4b (107392650), cers2a (107394572); very-long-chain ceramide synthase / ultra-long-chain ceramide synthase: cers3b (107388829).
4. Dihydroceramide <=> N-Acylsphingosine. Dihydroceramide + 2 Ferrocytochrome b5 + Oxygen + 2 H+ <=> N-Acylsphingosine + 2 Ferricytochrome b5 + 2 H2O (R06519, EC 1.14.19.17). Catalysed by sphingolipid 4-desaturase/C4-monooxygenase: degs1 (107376444), degs2 (107392298).
5. N-Acylsphingosine <=> Sphingosine. N-Acylsphingosine + H2O <=> Fatty acid + Sphingosine (R01494, EC 3.5.1.23). Catalysed by alkaline ceramidase: acer2 (107375254), acer1 (107392883); acid ceramidase: asah1b (107373323); neutral ceramidase: asah2 (107387510).

N-glycan precursor trimming (module M00073, complete in this genome):
1. (Glc)3 (GlcNAc)2 (Man)9 (Asn)1 <=> (Glc)2 (GlcNAc)2 (Man)9 (Asn)1. H2O + G00009 <=> beta-D-Glucose + G00171 (R05979, EC 3.2.1.106). Catalysed by mannosyl-oligosaccharide glucosidase: mogs (107375288).
2. (Glc)2 (GlcNAc)2 (Man)9 (Asn)1 <=> (Glc)1 (GlcNAc)2 (Man)9 (Asn)1. H2O + G00171 <=> D-Glucose + G00010 (R05980, EC 3.2.1.207). Catalysed by mannosyl-oligosaccharide alpha-1,3-glucosidase: ganabb (107377405).
3. (Glc)1 (GlcNAc)2 (Man)9 (Asn)1 <=> (GlcNAc)2 (Man)9 (Asn)1. H2O + G00010 <=> D-Glucose + G00011 (R05981, EC 3.2.1.207). Catalysed by mannosyl-oligosaccharide alpha-1,3-glucosidase: ganabb.
4. (GlcNAc)2 (Man)9 (Asn)1 <=> (GlcNAc)2 (Man)8 (Asn)1. H2O + G00011 <=> D-Mannose + G10694 (R06722, EC 3.2.1.209). Catalysed by endoplasmic reticulum Man9GlcNAc2 1,2-alpha-mannosidase: man1b1a (107375119).
5. (GlcNAc)2 (Man)8 (Asn)1 <=> (GlcNAc)2 (Man)5 (Asn)1. G10694 + 3 H2O <=> G00012 + 3 D-Mannose (R12479, EC 3.2.1.113). Catalysed by mannosyl-oligosaccharide alpha-1,2-mannosidase: man1a1 (107377742), 107379332, man1a2 (107389604).

Keratan sulfate degradation (module M00079, complete in this genome):
1. Keratan sulfate <=> (Gal)2 (GlcNAc)2 (S)3. Reaction R07805. No gene is listed for this step.
2. (Gal)2 (GlcNAc)2 (S)3 <=> (Gal)2 (GlcNAc)2 (S)2. G01945 + H2O <=> G01977 + Sulfate (R07806, EC 3.1.6.4). Catalysed by N-acetylgalactosamine-6-sulfatase: galns (107381170).
3. (Gal)2 (GlcNAc)2 (S)2 <=> (Gal)1 (GlcNAc)2 (S)2. G01977 + H2O <=> G13073 + D-Galactose (R07807, EC 3.2.1.23). Catalysed by beta-galactosidase: glb1 (107375296).
4. (Gal)1 (GlcNAc)2 (S)2 <=> (Gal)1 (GlcNAc)2 (S)1. G13073 + H2O <=> G13074 + Sulfate (R07808, EC 3.1.6.14). Catalysed by N-acetylglucosamine-6-sulfatase: gnsa, gnsb.
5. (Gal)1 (GlcNAc)2 (S)1 <=> (Gal)1 (GlcNAc)1 (S)1. G13074 + H2O <=> G01391 + N-Acetyl-D-glucosamine (R07809, EC 3.2.1.52). Catalysed by hexosaminidase: hexb (107374957), hexa (107388519).
Alternative to steps 4-5: (Gal)1 (GlcNAc)2 (S)2 <=> (Gal)1 (GlcNAc)1 (S)1. G13073 + H2O <=> G01391 + N-Acetyl-D-glucosamine 6-sulfate (R07810, EC 3.2.1.52). Catalysed by hexosaminidase: hexb, hexa.

Molybdenum cofactor biosynthesis, GTP => molybdenum cofactor (module M00880, complete in this genome):
1. GTP <=> (8S)-3',8-Cyclo-7,8-dihydroguanosine 5'-triphosphate. GTP + S-Adenosyl-L-methionine + Reduced acceptor <=> (8S)-3',8-Cyclo-7,8-dihydroguanosine 5'-triphosphate + 5'-Deoxyadenosine + L-Methionine + Acceptor (R09394, EC 4.1.99.22). Catalysed by GTP 3',8-cyclase / cyclic pyranopterin monophosphate synthase: mocs1 (107391724).
2. (8S)-3',8-Cyclo-7,8-dihydroguanosine 5'-triphosphate <=> Precursor Z. (8S)-3',8-Cyclo-7,8-dihydroguanosine 5'-triphosphate + H2O <=> Precursor Z + Diphosphate (R11372, EC 4.6.1.17). Catalysed by GTP 3',8-cyclase / cyclic pyranopterin monophosphate synthase: mocs1.
3. Precursor Z <=> Molybdopterin. Precursor Z + 2 Thiocarboxy-[sulfur-carrier protein] <=> Molybdopterin + 2 Sulfur-carrier protein (R09395, EC 2.8.1.12). Catalysed by molybdopterin synthase catalytic subunit: mocs2 (107374984).
4. Molybdopterin <=> Adenylated molybdopterin. ATP + Molybdopterin <=> Diphosphate + Adenylated molybdopterin (R09726, EC 2.7.7.75). Catalysed by gephyrin: gphnb (107377713), gphna (107391701).
5. Adenylated molybdopterin <=> Molybdoenzyme molybdenum cofactor. Adenylated molybdopterin + Molybdate <=> Molybdoenzyme molybdenum cofactor + AMP + H2O (R09735, EC 2.10.1.1). Catalysed by gephyrin: gphnb, gphna.

Guanine ribonucleotide degradation, GMP => Urate (module M00959, complete in this genome):
1. GMP <=> Guanosine. GMP + H2O <=> Guanosine + Orthophosphate (R01227, EC 3.1.3.5). Catalysed by 5'-nucleotidase: nt5c2l1, nt5c2a, 107377725, nt5m, nt5c1ab, nt5c2, nt5c1aa, 107396068; 5'-nucleotidase: nt5e.
2. Guanosine <=> Guanine. Guanosine + Orthophosphate <=> Guanine + alpha-D-Ribose 1-phosphate (R02147, EC 2.4.2.1). Catalysed by purine-nucleoside phosphorylase: pnp5a, pnp4b, pnp5b, pnp4a, pnp6; purine-nucleoside/S-methyl-5'-thioadenosine phosphorylase / adenosine deaminase: lacc1.
3. Guanine <=> Xanthine. Guanine + H2O <=> Xanthine + Ammonia (R01676, EC 3.5.4.3). Catalysed by guanine deaminase: gda (107393775).
4. Xanthine <=> Urate. Reaction R02103 (xdh), as in step 7 of module M00958. Alternatively: Reaction R02107 (xdh), as in step 7 of module M00958.

Thyroid hormone biosynthesis, tyrosine => triiodothyronine/thyroxine (module M00043, complete in this genome):
1. L-Tyrosine <=> 3-Iodo-L-tyrosine. Hydroiodic acid + 3-Iodo-L-tyrosine <=> Iodine + L-Tyrosine (R03539, EC 1.11.1.8). Catalysed by thyroid peroxidase: epx (107388669), tpo (107392598).
2. 3-Iodo-L-tyrosine <=> 3,5-Diiodo-L-tyrosine. Hydroiodic acid + 3,5-Diiodo-L-tyrosine <=> 3-Iodo-L-tyrosine + Iodine (R03973, EC 1.11.1.8). Catalysed by thyroid peroxidase: epx, tpo.
3. 3,5-Diiodo-L-tyrosine <=> Triiodothyronine. 3-Iodo-L-tyrosine + 3,5-Diiodo-L-tyrosine + Hydrogen peroxide <=> Triiodothyronine + Dehydroalanine + 2 H2O (R03953, EC 1.11.1.8). Catalysed by thyroid peroxidase: epx, tpo.
4. From the product of step 2: 3,5-Diiodo-L-tyrosine <=> Thyroxine. 2 3,5-Diiodo-L-tyrosine + Hydrogen peroxide <=> Thyroxine + Dehydroalanine + 2 H2O (R03208, EC 1.11.1.8). Catalysed by thyroid peroxidase: epx, tpo.

Methionine degradation (module M00035, complete in this genome):
1. L-Methionine <=> S-Adenosyl-L-methionine. Reaction R00177 (mat2aa, mat2al, mat1a, mat2ab, mat2b), as in step 1 of module M00034.
2. S-Adenosyl-L-methionine <=> S-Adenosyl-L-homocysteine. S-Adenosyl-L-methionine + DNA cytosine <=> S-Adenosyl-L-homocysteine + 5-Methylcytosine in DNA (R04858, EC 2.1.1.37). Catalysed by DNA (cytosine-5)-methyltransferase 1: dnmt1 (107378352); DNA (cytosine-5)-methyltransferase 3: 107377776, dnmt3ab (107392003).
3. S-Adenosyl-L-homocysteine <=> L-Homocysteine. S-Adenosyl-L-homocysteine + H2O <=> Adenosine + L-Homocysteine (R00192, EC 3.13.2.1). Catalysed by adenosylhomocysteinase: ahcyl2b (107384129), ahcy (107384920), 107385760, 107388935, ahcyl1 (107390798).
4. L-Serine + L-Homocysteine <=> L-Cystathionine. L-Serine + L-Homocysteine <=> L-Cystathionine + H2O (R01290, EC 4.2.1.22). Catalysed by cystathionine beta-synthase: cbsa (107380859), cbsb (107389841).

Adenine ribonucleotide biosynthesis, IMP => ADP,ATP (module M00049, complete in this genome):
1. IMP <=> N6-(1,2-Dicarboxyethyl)-AMP. GTP + IMP + L-Aspartate <=> GDP + Orthophosphate + N6-(1,2-Dicarboxyethyl)-AMP (R01135, EC 6.3.4.4). Catalysed by adenylosuccinate synthase: adss2 (107375820), adss2l (107386682), adss1 (107392464).
2. N6-(1,2-Dicarboxyethyl)-AMP <=> AMP. N6-(1,2-Dicarboxyethyl)-AMP <=> Fumarate + AMP (R01083, EC 4.3.2.2). Catalysed by adenylosuccinate lyase: adsl.
3. AMP => ADP. ATP + AMP <=> 2 ADP (R00127, EC 2.7.4.3). Catalysed by adenylate kinase: ak7b (107372533), ak1 (107374661), ak7a (107377807), ak5 (107383512), ak8 (107386169), ak4 (107392911), ak2 (107394920); adenylate kinase: ak6 (107374623), 107395218; adenylate/nucleoside-diphosphate kinase: ak9. Alternatively: Nucleoside triphosphate + AMP <=> NDP + ADP (R00333, EC 2.7.4.10). Catalysed by nucleoside-triphosphate--adenylate kinase: ak3 (107397386).
4. ADP <=> ATP. ATP + NDP <=> ADP + Nucleoside triphosphate (R00331, EC 2.7.4.6). Catalysed by nucleoside-diphosphate kinase: nme4, nme3, nme7, 107390306, nme6, 107396703; adenylate/nucleoside-diphosphate kinase: ak9.

Inositol phosphate metabolism, PI=> PIP2 => Ins(1,4,5)P3 => Ins(1,3,4,5)P4 (module M00130, complete in this genome):
1. 1-Phosphatidyl-D-myo-inositol <=> 1-Phosphatidyl-1D-myo-inositol 4-phosphate. ATP + 1-Phosphatidyl-D-myo-inositol <=> ADP + 1-Phosphatidyl-1D-myo-inositol 4-phosphate (R03361, EC 2.7.1.67). Catalysed by phosphatidylinositol 4-kinase A: pi4kab (107394266), pi4kaa (107395697); phosphatidylinositol 4-kinase type 2: pi4k2a (107375338), pi4k2b (107393336); phosphatidylinositol 4-kinase B: pi4kb (107379007), pi4kb (107394457).
2. 1-Phosphatidyl-1D-myo-inositol 4-phosphate <=> 1-Phosphatidyl-D-myo-inositol 4,5-bisphosphate. ATP + 1-Phosphatidyl-1D-myo-inositol 4-phosphate <=> ADP + 1-Phosphatidyl-D-myo-inositol 4,5-bisphosphate (R03469, EC 2.7.1.68). Catalysed by 1-phosphatidylinositol-4-phosphate 5-kinase: 107375032, pip5k1ab (107379733), 107384120, pip5k1ca (107393349), pip5k1bb (107393902), 107394645; phosphatidylinositol-4-phosphate 5-kinase-like protein 1: pip5kl1 (107395109).
3. 1-Phosphatidyl-D-myo-inositol 4,5-bisphosphate <=> D-myo-Inositol 1,4,5-trisphosphate. 1-Phosphatidyl-D-myo-inositol 4,5-bisphosphate + H2O <=> D-myo-Inositol 1,4,5-trisphosphate + 1,2-Diacyl-sn-glycerol (R03435, EC 3.1.4.11). Catalysed by phosphatidylinositol phospholipase C, gamma-1: plcg1 (107391021), 107393039; phosphatidylinositol phospholipase C, delta: plcd3a (107378556), plcd1a (107382825), 107384265, plcd4a (107384528), plcd4b (107395431), plcd3b (107395436); phosphatidylinositol phospholipase C, beta: plcb1 (107376107), plcb3 (107377124), plcb4 (107378065), plcb1l (107378111), plcb2 (107392485); phosphatidylinositol phospholipase C, gamma-2: plcg2 (107389305); phosphatidylinositol phospholipase C, epsilon: plce1 (107387902); phosphatidylinositol phospholipase C, eta: plch1 (107380077), plch2b (107385243), plch2a (107391392).
4. D-myo-Inositol 1,4,5-trisphosphate <=> 1D-myo-Inositol 1,3,4,5-tetrakisphosphate. ATP + D-myo-Inositol 1,4,5-trisphosphate <=> ADP + 1D-myo-Inositol 1,3,4,5-tetrakisphosphate (R03433, EC 2.7.1.127). Catalysed by 1D-myo-inositol-triphosphate 3-kinase: 107374676, itpkb (107378003), itpkcb (107380261), itpka (107392282).

Inositol phosphate metabolism, Ins(1,3,4,5)P4 => Ins(1,3,4)P3 => myo-inositol (module M00131, complete in this genome):
1. 1D-myo-Inositol 1,3,4,5-tetrakisphosphate <=> 1D-myo-Inositol 1,3,4-trisphosphate. 1D-myo-Inositol 1,3,4,5-tetrakisphosphate + H2O <=> 1D-myo-Inositol 1,3,4-trisphosphate + Orthophosphate (R03430, EC 3.1.3.56). Catalysed by inositol polyphosphate 5-phosphatase INPP5A: inpp5a (107375791), inpp5l (107393728); inositol polyphosphate 5-phosphatase INPP5J/K: inpp5ja (107372949), inpp5kb (107386994), inpp5jb (107394199), inpp5ka (107397138).
2. 1D-myo-Inositol 1,3,4-trisphosphate <=> D-myo-Inositol 3,4-bisphosphate. 1D-myo-Inositol 1,3,4-trisphosphate + H2O <=> D-myo-Inositol 3,4-bisphosphate + Orthophosphate (R03427, EC 3.1.3.57). Catalysed by inositol polyphosphate 1-phosphatase: inpp1 (107385611).
3. D-myo-Inositol 3,4-bisphosphate <=> 1D-myo-Inositol 3-phosphate. D-myo-Inositol 3,4-bisphosphate + H2O <=> 1D-myo-Inositol 3-phosphate + Orthophosphate (R04372, EC 3.1.3.66). Catalysed by inositol polyphosphate-4-phosphatase: inpp4ab (107377187), inpp4b (107389437), inpp4aa (107389790).
4. 1D-myo-Inositol 3-phosphate <=> myo-Inositol. 1D-myo-Inositol 3-phosphate + H2O <=> myo-Inositol + Orthophosphate (R01187, EC 3.1.3.25). Catalysed by myo-inositol-1(or 4)-monophosphatase: impa2 (107382596), 107382598, 107397116.

Glycosaminoglycan biosynthesis, linkage tetrasaccharide (module M00057, complete in this genome):
1. [Protein]-L-serine <=> (Xyl)1 (Ser)1. UDP-D-xylose + [Protein]-L-serine <=> UDP + G00154 (R05925, EC 2.4.2.26). Catalysed by protein xylosyltransferase: xylt2 (107376690), xylt1 (107392796), 107395408, 107396390.
2. (Xyl)1 (Ser)1 <=> (Gal)1 (Xyl)1 (Ser)1. UDP-D-galactose + G00154 <=> UDP + G00155 (R05926, EC 2.4.1.133). Catalysed by xylosylprotein 4-beta-galactosyltransferase: b4galt7 (107380813).
3. (Gal)1 (Xyl)1 (Ser)1 <=> (Gal)2 (Xyl)1 (Ser)1. UDP-D-galactose + G00155 <=> UDP + G00156 (R05927, EC 2.4.1.134). Catalysed by galactosylxylosylprotein 3-beta-galactosyltransferase: b3galt6 (107385557).
4. (Gal)2 (Xyl)1 (Ser)1 <=> (Gal)2 (GlcA)1 (Xyl)1 (Ser)1. UDP-D-glucuronate + G00156 <=> UDP + G00157 (R05928, EC 2.4.1.135). Catalysed by galactosylgalactosylxylosylprotein 3-beta-glucuronosyltransferase 3: b3gat3 (107377135).

Melatonin biosynthesis, animals, tryptophan => serotonin => melatonin (module M00037, complete in this genome):
1. L-Tryptophan <=> 5-Hydroxy-L-tryptophan. Tetrahydrobiopterin + L-Tryptophan + Oxygen <=> 5-Hydroxy-L-tryptophan + Dihydrobiopterin + H2O (R01814, EC 1.14.16.4). Catalysed by tryptophan 5-monooxygenase: 107381938, tph1a (107388661), tph2 (107389098).
2. 5-Hydroxy-L-tryptophan <=> Serotonin. 5-Hydroxy-L-tryptophan <=> Serotonin + CO2 (R02701, EC 4.1.1.28). Catalysed by aromatic-L-amino-acid/L-tryptophan decarboxylase: ddc.
3. Serotonin <=> N-Acetylserotonin. Acetyl-CoA + Serotonin <=> CoA + N-Acetylserotonin (R02911, EC 2.3.1.87). Catalysed by arylalkylamine N-acetyltransferase: 107376253, aanat2 (107378383), aanat1 (107382246).
4. N-Acetylserotonin <=> Melatonin. S-Adenosyl-L-methionine + N-Acetylserotonin <=> S-Adenosyl-L-homocysteine + Melatonin (R03130, EC 2.1.1.4). Catalysed by acetylserotonin O-methyltransferase: asmt (107390146), asmt2 (107391898).

Histidine degradation, histidine => N-formiminoglutamate => glutamate (module M00045, complete in this genome):
1. L-Histidine <=> Urocanate. L-Histidine <=> Urocanate + Ammonia (R01168, EC 4.3.1.3). Catalysed by histidine ammonia-lyase: 107381693, hal (107388584).
